One subsystem of Model Exported from COBRA Toolbox (emilpaulitz/PCM), a genome-scale metabolic model of Arabidopsis thaliana: 3 reactions and 4 genes.

1. (spontaneous)
   L-glutamic ⇌ H2O, water + H+, proton + (S)-1-pyrroline-5-carboxylate  (chloroplast)

2. L-arginine amidinohydrolase, EC 3.5.3.1
   H2O, water + L-Arginine ⇌ L-Ornithine + Urea  (chloroplast)
   Genes: ARGAH2
   Note: Imported from aragem model, gpr from Uniprot

3. L-ornithine:2-oxo-acid aminotransferase, EC 2.6.1.13
   alpha-Ketoglutarate, 2-Oxoglutarate + L-Ornithine + H+, proton ⇌ Glutamate + L-glutamic  (chloroplast)
   Genes: GRMZM2G119583_T02.CDS or GRMZM2G119583_T01.CDS or GRMZM2G005973_T01.CDS
   Note: Evidence and GPR from Uniprot or BRENDA

Subsystem: MetaCyc:L-arginine degradation VI (arginase 2 pathway)